Nucleotides and nucleic acids in an organism or community that the file does not name
Subsystem of NP_bin_55_pep (JianfengLiu1/Biohydrogen_GEMs_iMeta), a genome-scale metabolic model of an organism or community that the file does not name. It holds 4 reactions and 4 genes.
The model file names no subsystems; reactions are grouped by the subsystem or pathway that their identifiers have in BiGG, VMH, KEGG or MetaCyc, so a group may be only a fragment of its pathway.

- 3 AMP + H2O ⇌ Adenosine + Phosphate in the cytosol. 3  nucleotidase  3  AMP (EC 3.1.3.6), encoded by NP_bin_55_GM001169.
- ATP + Deoxycytidine → ADP + DCMP + H+ in the cytosol. Deoxycytidine kinase (EC 2.7.1.145, 2.7.1.213, 2.7.1.74), encoded by NP_bin_55_GM000119 or NP_bin_55_GM001123.
- ATP + Deoxyinosine → ADP + DIMP C10H12N4O7P + H+ in the cytosol. Deoxyinosine kinase, encoded by NP_bin_55_GM000498.
- ATP + N2-Formyl-N1-(5-phospho-D-ribosyl)glycinamide + L-Glutamine + H2O → ADP + 2-(Formamido)-N1-(5-phospho-D-ribosyl)acetamidine + L-Glutamate + 2 H+ + Phosphate in the cytosol. Phosphoribosylformylglycinamidine synthase (EC 6.3.5.3), no gene assigned.